Phosphatidylinositol signaling system in Saccharomyces cerevisiae S288C (part 1 of 2)
Subsystem of The Consensus Genome-Scale Metabolic Model of Yeast (SysBioChalmers/workshops), a genome-scale metabolic model of Saccharomyces cerevisiae S288C. It holds 216 reactions and 22 genes.

1. 4PP-IP5 pyrophosphorylation to 4,5-PP2-IP4 (r_0074), EC 2.7.4.21
   4-diphospho-1D-myo-inositol pentakisphosphate + ATP + 2 H+ => 4,5-bis(diphospho)-1D-myo-inositol tetrakisphosphate + ADP + H2O  (cytoplasm)
   Genes: KCS1 [YDR017C]

2. 5-diphosphoinositol-1,2,3,4,6-pentakisphosphate synthase (r_0083), EC 2.7.4.21
   ATP + H+ + myo-inositol hexakisphosphate => 5-diphospho-1D-myo-inositol pentakisphosphate + ADP  (cytoplasm)
   Genes: KCS1 [YDR017C]
   KEGG R09087; MetaNetX MNXR101584

3. 6PP-IP5 pyrophosphorylation to 5,6-PP2-IP4 (r_0093), EC 2.7.4.21
   6-diphospho-1D-myo-inositol pentakisphosphate + ATP + 2 H+ => 5,6-bis(diphospho)-1D-myo-inositol tetrakisphosphate + ADP + H2O  (cytoplasm)
   Genes: KCS1 [YDR017C]

4. diphosphoinositol-1,3,4,6-tetrakisphosphate synthase (r_0358), EC 2.7.4.21
   ATP + 5 H+ + myo-inositol 1,3,4,5,6-pentakisphosphate + 2 phosphate => 5,6-bis(diphospho)-1D-myo-inositol tetrakisphosphate + ADP + 2 H2O  (cytoplasm)
   Genes: KCS1 [YDR017C]

5. myo-inositol 1-phosphatase (r_0757), EC 3.1.3.25
   1D-myo-inositol 1-phosphate + H2O => myo-inositol + phosphate  (cytoplasm)
   Genes: INM2 [YDR287W] or INM1 [YHR046C]
   KEGG R01185; MetaNetX MNXR101570

6. CDP-diacylglycerol synthase (1-16:0, 2-16:1), ER membrane (r_2432), EC 2.7.7.41
   H+ + phosphatidate (1-16:0, 2-16:1) + CTP <=> diphosphate + CDP-diacylglycerol (1-16:0, 2-16:1)  (endoplasmic reticulum membrane)
   Genes: CDS1 [YBR029C]

7. PI synthase (1-16:0, 2-16:1), ER membrane (r_2454), EC 2.7.8.11
   CDP-diacylglycerol (1-16:0, 2-16:1) + myo-inositol => H+ + CMP + 1-phosphatidyl-1D-myo-inositol (1-16:0, 2-16:1)  (endoplasmic reticulum membrane)
   Genes: PIS1 [YPR113W]

8. CDP-diacylglycerol synthase (1-16:1, 2-16:1), ER membrane (r_2433), EC 2.7.7.41
   H+ + phosphatidate (1-16:1, 2-16:1) + CTP <=> diphosphate + CDP-diacylglycerol (1-16:1, 2-16:1)  (endoplasmic reticulum membrane)
   Genes: CDS1 [YBR029C]

9. PI synthase (1-16:1, 2-16:1), ER membrane (r_2455), EC 2.7.8.11
   CDP-diacylglycerol (1-16:1, 2-16:1) + myo-inositol => H+ + CMP + 1-phosphatidyl-1D-myo-inositol (1-16:1, 2-16:1)  (endoplasmic reticulum membrane)
   Genes: PIS1 [YPR113W]

10. CDP-diacylglycerol synthase (1-18:0, 2-16:1), ER membrane (r_2434), EC 2.7.7.41
   H+ + phosphatidate (1-18:0, 2-16:1) + CTP <=> diphosphate + CDP-diacylglycerol (1-18:0, 2-16:1)  (endoplasmic reticulum membrane)
   Genes: CDS1 [YBR029C]

11. PI synthase (1-18:0, 2-16:1), ER membrane (r_2456), EC 2.7.8.11
   CDP-diacylglycerol (1-18:0, 2-16:1) + myo-inositol => H+ + CMP + 1-phosphatidyl-1D-myo-inositol (1-18:0, 2-16:1)  (endoplasmic reticulum membrane)
   Genes: PIS1 [YPR113W]

12. CDP-diacylglycerol synthase (1-18:1, 2-16:1), ER membrane (r_2435), EC 2.7.7.41
   H+ + phosphatidate (1-18:1, 2-16:1) + CTP <=> diphosphate + CDP-diacylglycerol (1-18:1, 2-16:1)  (endoplasmic reticulum membrane)
   Genes: CDS1 [YBR029C]

13. PI synthase (1-18:1, 2-16:1), ER membrane (r_2457), EC 2.7.8.11
   CDP-diacylglycerol (1-18:1, 2-16:1) + myo-inositol => H+ + CMP + 1-phosphatidyl-1D-myo-inositol (1-18:1, 2-16:1)  (endoplasmic reticulum membrane)
   Genes: PIS1 [YPR113W]

14. CDP-diacylglycerol synthase (1-16:0, 2-18:1), ER membrane (r_2436), EC 2.7.7.41
   H+ + phosphatidate (1-16:0, 2-18:1) + CTP <=> diphosphate + CDP-diacylglycerol (1-16:0, 2-18:1)  (endoplasmic reticulum membrane)
   Genes: CDS1 [YBR029C]

15. PI synthase (1-16:0, 2-18:1), ER membrane (r_2458), EC 2.7.8.11
   CDP-diacylglycerol (1-16:0, 2-18:1) + myo-inositol => H+ + CMP + 1-phosphatidyl-1D-myo-inositol (1-16:0, 2-18:1)  (endoplasmic reticulum membrane)
   Genes: PIS1 [YPR113W]

16. CDP-diacylglycerol synthase (1-16:1, 2-18:1), ER membrane (r_2437), EC 2.7.7.41
   H+ + phosphatidate (1-16:1, 2-18:1) + CTP <=> diphosphate + CDP-diacylglycerol (1-16:1, 2-18:1)  (endoplasmic reticulum membrane)
   Genes: CDS1 [YBR029C]

17. PI synthase (1-16:1, 2-18:1), ER membrane (r_2459), EC 2.7.8.11
   CDP-diacylglycerol (1-16:1, 2-18:1) + myo-inositol => H+ + CMP + 1-phosphatidyl-1D-myo-inositol (1-16:1, 2-18:1)  (endoplasmic reticulum membrane)
   Genes: PIS1 [YPR113W]

18. CDP-diacylglycerol synthase (1-18:0, 2-18:1), ER membrane (r_2438), EC 2.7.7.41
   H+ + phosphatidate (1-18:0, 2-18:1) + CTP <=> diphosphate + CDP-diacylglycerol (1-18:0, 2-18:1)  (endoplasmic reticulum membrane)
   Genes: CDS1 [YBR029C]

19. PI synthase (1-18:0, 2-18:1), ER membrane (r_2460), EC 2.7.8.11
   CDP-diacylglycerol (1-18:0, 2-18:1) + myo-inositol => H+ + CMP + 1-phosphatidyl-1D-myo-inositol (1-18:0, 2-18:1)  (endoplasmic reticulum membrane)
   Genes: PIS1 [YPR113W]

20. CDP-diacylglycerol synthase (1-18:1, 2-18:1), ER membrane (r_2439), EC 2.7.7.41
   H+ + phosphatidate (1-18:1, 2-18:1) + CTP <=> diphosphate + CDP-diacylglycerol (1-18:1, 2-18:1)  (endoplasmic reticulum membrane)
   Genes: CDS1 [YBR029C]

21. PI synthase (1-18:1, 2-18:1), ER membrane (r_2461), EC 2.7.8.11
   CDP-diacylglycerol (1-18:1, 2-18:1) + myo-inositol => H+ + CMP + 1-phosphatidyl-1D-myo-inositol (1-18:1, 2-18:1)  (endoplasmic reticulum membrane)
   Genes: PIS1 [YPR113W]

22. CDP-diacylglycerol synthase (1-16:0, 2-16:1), mitochondrial membrane (r_2440), EC 2.7.7.41
   phosphatidate (1-16:0, 2-16:1) + CTP + H+ <=> diphosphate + CDP-diacylglycerol (1-16:0, 2-16:1)  (mitochondrial membrane)
   Genes: CDS1 [YBR029C]

23. CDP-diacylglycerol synthase (1-16:1, 2-16:1), mitochondrial membrane (r_2441), EC 2.7.7.41
   CTP + H+ + phosphatidate (1-16:1, 2-16:1) <=> diphosphate + CDP-diacylglycerol (1-16:1, 2-16:1)  (mitochondrial membrane)
   Genes: CDS1 [YBR029C]

24. CDP-diacylglycerol synthase (1-18:0, 2-16:1), mitochondrial membrane (r_2442), EC 2.7.7.41
   CTP + H+ + phosphatidate (1-18:0, 2-16:1) <=> diphosphate + CDP-diacylglycerol (1-18:0, 2-16:1)  (mitochondrial membrane)
   Genes: CDS1 [YBR029C]

25. CDP-diacylglycerol synthase (1-18:1, 2-16:1), mitochondrial membrane (r_2443), EC 2.7.7.41
   CTP + H+ + phosphatidate (1-18:1, 2-16:1) <=> diphosphate + CDP-diacylglycerol (1-18:1, 2-16:1)  (mitochondrial membrane)
   Genes: CDS1 [YBR029C]

26. CDP-diacylglycerol synthase (1-16:0, 2-18:1), mitochondrial membrane (r_2444), EC 2.7.7.41
   CTP + H+ + phosphatidate (1-16:0, 2-18:1) <=> diphosphate + CDP-diacylglycerol (1-16:0, 2-18:1)  (mitochondrial membrane)
   Genes: CDS1 [YBR029C]

27. CDP-diacylglycerol synthase (1-16:1, 2-18:1), mitochondrial membrane (r_2445), EC 2.7.7.41
   CTP + H+ + phosphatidate (1-16:1, 2-18:1) <=> diphosphate + CDP-diacylglycerol (1-16:1, 2-18:1)  (mitochondrial membrane)
   Genes: CDS1 [YBR029C]

28. phosphatidylinositol 4-kinase (1-16:0, 2-16:1), vacuolar membrane (r_2828), EC 2.7.1.67
   1-phosphatidyl-1D-myo-inositol (1-16:0, 2-16:1) + ATP => H+ + ADP + 1-phosphatidyl-1D-myo-inositol 4-phosphate (1-16:0, 2-16:1)  (vacuolar membrane)
   Genes: LSB6 [YJL100W]

29. phosphatidylinositol 4-kinase (1-16:1, 2-16:1), vacuolar membrane (r_2829), EC 2.7.1.67
   ATP + 1-phosphatidyl-1D-myo-inositol (1-16:1, 2-16:1) => H+ + ADP + 1-phosphatidyl-1D-myo-inositol 4-phosphate (1-16:1, 2-16:1)  (vacuolar membrane)
   Genes: LSB6 [YJL100W]

30. phosphatidylinositol 4-kinase (1-18:0, 2-16:1), vacuolar membrane (r_2830), EC 2.7.1.67
   ATP + 1-phosphatidyl-1D-myo-inositol (1-18:0, 2-16:1) => H+ + ADP + 1-phosphatidyl-1D-myo-inositol 4-phosphate (1-18:0, 2-16:1)  (vacuolar membrane)
   Genes: LSB6 [YJL100W]

31. phosphatidylinositol 4-kinase (1-18:1, 2-16:1), vacuolar membrane (r_2831), EC 2.7.1.67
   ATP + 1-phosphatidyl-1D-myo-inositol (1-18:1, 2-16:1) => H+ + ADP + 1-phosphatidyl-1D-myo-inositol 4-phosphate (1-18:1, 2-16:1)  (vacuolar membrane)
   Genes: LSB6 [YJL100W]

32. phosphatidylinositol 4-kinase (1-16:0, 2-18:1), vacuolar membrane (r_2832), EC 2.7.1.67
   ATP + 1-phosphatidyl-1D-myo-inositol (1-16:0, 2-18:1) => H+ + ADP + 1-phosphatidyl-1D-myo-inositol 4-phosphate (1-16:0, 2-18:1)  (vacuolar membrane)
   Genes: LSB6 [YJL100W]

33. phosphatidylinositol 4-kinase (1-16:1, 2-18:1), vacuolar membrane (r_2833), EC 2.7.1.67
   ATP + 1-phosphatidyl-1D-myo-inositol (1-16:1, 2-18:1) => H+ + ADP + 1-phosphatidyl-1D-myo-inositol 4-phosphate (1-16:1, 2-18:1)  (vacuolar membrane)
   Genes: LSB6 [YJL100W]

34. phosphatidylinositol 4-kinase (1-18:0, 2-18:1), vacuolar membrane (r_2834), EC 2.7.1.67
   ATP + 1-phosphatidyl-1D-myo-inositol (1-18:0, 2-18:1) => H+ + ADP + 1-phosphatidyl-1D-myo-inositol 4-phosphate (1-18:0, 2-18:1)  (vacuolar membrane)
   Genes: LSB6 [YJL100W]

35. phosphatidylinositol 4-kinase (1-18:1, 2-18:1), vacuolar membrane (r_2835), EC 2.7.1.67
   ATP + 1-phosphatidyl-1D-myo-inositol (1-18:1, 2-18:1) => H+ + ADP + 1-phosphatidyl-1D-myo-inositol 4-phosphate (1-18:1, 2-18:1)  (vacuolar membrane)
   Genes: LSB6 [YJL100W]

36. phosphatidylinositol 4-kinase (1-16:0, 2-16:1), nucleus (r_2844), EC 2.7.1.67
   ATP + 1-phosphatidyl-1D-myo-inositol (1-16:0, 2-16:1) => ADP + H+ + 1-phosphatidyl-1D-myo-inositol 4-phosphate (1-16:0, 2-16:1)  (nucleus)
   Genes: PIK1 [YNL267W]

37. PI 4-P 5-kinase (1-16:0, 2-16:1), nucleus (r_2860), EC 2.7.1.68
   ATP + 1-phosphatidyl-1D-myo-inositol 4-phosphate (1-16:0, 2-16:1) => ADP + H+ + 1-phosphatidyl-1D-myo-inositol 4,5-bisphosphate (1-16:0, 2-16:1)  (nucleus)
   Genes: MSS4 [YDR208W]

38. PI 4,5-P2 phospholipase C (1-16:0, 2-16:1), nucleus (r_3090), EC 3.1.4.11
   H2O + 1-phosphatidyl-1D-myo-inositol 4,5-bisphosphate (1-16:0, 2-16:1) => 1D-myo-inositol 1,4,5-trisphosphate + H+ + diglyceride (1-16:0, 2-16:1)  (nucleus)
   Genes: PLC1 [YPL268W]

39. inositol-1,4,5-triphosphate 6-kinase, nucleus (r_0574), EC 2.7.1.151
   1D-myo-inositol 1,4,5-trisphosphate + ATP + H+ => 1D-myo-inositol 1,4,5,6-tetrakisphosphate + ADP  (nucleus)
   Genes: ARG82 [YDR173C]
   KEGG R05800; MetaNetX MNXR109847

40. inositol-1,4,5,6- tetrakisphosphate 3-kinase, nucleus (r_0573), EC 2.7.1.151
   1D-myo-inositol 1,4,5,6-tetrakisphosphate + ATP + H+ => ADP + myo-inositol 1,3,4,5,6-pentakisphosphate  (nucleus)
   Genes: ARG82 [YDR173C]
   KEGG R05801; MetaNetX MNXR109848

41. inositol-1,3,4,5,6-pentakisphosphate 2-kinase (r_0571), EC 2.7.1.158
   ATP + H+ + myo-inositol 1,3,4,5,6-pentakisphosphate => ADP + myo-inositol hexakisphosphate  (nucleus)
   Genes: IPK1 [YDR315C]
   KEGG R05202; MetaNetX MNXR109392

42. inositol-1,4,5-trisphosphate 3-kinase, nucleus (r_0575), EC 2.7.1.151
   1D-myo-inositol 1,4,5-trisphosphate + ATP + H+ => 1D-myo-inositol 1,3,4,5-tetrakisphosphate + ADP  (nucleus)
   Genes: ARG82 [YDR173C]
   KEGG R03433; MetaNetX MNXR108166

43. inositol-1,3,4,5-triphosphate 6-kinase, nucleus (r_0572), EC 2.7.1.151
   1D-myo-inositol 1,3,4,5-tetrakisphosphate + ATP + H+ => ADP + myo-inositol 1,3,4,5,6-pentakisphosphate  (nucleus)
   Genes: ARG82 [YDR173C]
   MetaNetX MNXR114260

44. phosphatidylinositol 4-kinase (1-16:1, 2-16:1), nucleus (r_2845), EC 2.7.1.67
   ATP + 1-phosphatidyl-1D-myo-inositol (1-16:1, 2-16:1) => ADP + H+ + 1-phosphatidyl-1D-myo-inositol 4-phosphate (1-16:1, 2-16:1)  (nucleus)
   Genes: PIK1 [YNL267W]

45. PI 4-P 5-kinase (1-16:1, 2-16:1), nucleus (r_2861), EC 2.7.1.68
   ATP + 1-phosphatidyl-1D-myo-inositol 4-phosphate (1-16:1, 2-16:1) => ADP + H+ + 1-phosphatidyl-1D-myo-inositol 4,5-bisphosphate (1-16:1, 2-16:1)  (nucleus)
   Genes: MSS4 [YDR208W]

46. PI 4,5-P2 phospholipase C (1-16:1, 2-16:1), nucleus (r_3091), EC 3.1.4.11
   H2O + 1-phosphatidyl-1D-myo-inositol 4,5-bisphosphate (1-16:1, 2-16:1) => 1D-myo-inositol 1,4,5-trisphosphate + H+ + diglyceride (1-16:1, 2-16:1)  (nucleus)
   Genes: PLC1 [YPL268W]

47. phosphatidylinositol 4-kinase (1-18:0, 2-16:1), nucleus (r_2846), EC 2.7.1.67
   ATP + 1-phosphatidyl-1D-myo-inositol (1-18:0, 2-16:1) => ADP + H+ + 1-phosphatidyl-1D-myo-inositol 4-phosphate (1-18:0, 2-16:1)  (nucleus)
   Genes: PIK1 [YNL267W]

48. PI 4-P 5-kinase (1-18:0, 2-16:1), nucleus (r_2862), EC 2.7.1.68
   ATP + 1-phosphatidyl-1D-myo-inositol 4-phosphate (1-18:0, 2-16:1) => ADP + H+ + 1-phosphatidyl-1D-myo-inositol 4,5-bisphosphate (1-18:0, 2-16:1)  (nucleus)
   Genes: MSS4 [YDR208W]

49. PI 4,5-P2 phospholipase C (1-18:0, 2-16:1), nucleus (r_3092), EC 3.1.4.11
   H2O + 1-phosphatidyl-1D-myo-inositol 4,5-bisphosphate (1-18:0, 2-16:1) => 1D-myo-inositol 1,4,5-trisphosphate + H+ + diglyceride (1-18:0, 2-16:1)  (nucleus)
   Genes: PLC1 [YPL268W]

50. phosphatidylinositol 4-kinase (1-18:1, 2-16:1), nucleus (r_2847), EC 2.7.1.67
   ATP + 1-phosphatidyl-1D-myo-inositol (1-18:1, 2-16:1) => ADP + H+ + 1-phosphatidyl-1D-myo-inositol 4-phosphate (1-18:1, 2-16:1)  (nucleus)
   Genes: PIK1 [YNL267W]

51. PI 4-P 5-kinase (1-18:1, 2-16:1), nucleus (r_2863), EC 2.7.1.68
   ATP + 1-phosphatidyl-1D-myo-inositol 4-phosphate (1-18:1, 2-16:1) => ADP + H+ + 1-phosphatidyl-1D-myo-inositol 4,5-bisphosphate (1-18:1, 2-16:1)  (nucleus)
   Genes: MSS4 [YDR208W]

52. PI 4,5-P2 phospholipase C (1-18:1, 2-16:1), nucleus (r_3093), EC 3.1.4.11
   H2O + 1-phosphatidyl-1D-myo-inositol 4,5-bisphosphate (1-18:1, 2-16:1) => 1D-myo-inositol 1,4,5-trisphosphate + H+ + diglyceride (1-18:1, 2-16:1)  (nucleus)
   Genes: PLC1 [YPL268W]

53. phosphatidylinositol 4-kinase (1-16:0, 2-18:1), nucleus (r_2848), EC 2.7.1.67
   ATP + 1-phosphatidyl-1D-myo-inositol (1-16:0, 2-18:1) => ADP + H+ + 1-phosphatidyl-1D-myo-inositol 4-phosphate (1-16:0, 2-18:1)  (nucleus)
   Genes: PIK1 [YNL267W]

54. PI 4-P 5-kinase (1-16:0, 2-18:1), nucleus (r_2864), EC 2.7.1.68
   ATP + 1-phosphatidyl-1D-myo-inositol 4-phosphate (1-16:0, 2-18:1) => ADP + H+ + 1-phosphatidyl-1D-myo-inositol 4,5-bisphosphate (1-16:0, 2-18:1)  (nucleus)
   Genes: MSS4 [YDR208W]

55. PI 4,5-P2 phospholipase C (1-16:0, 2-18:1), nucleus (r_3094), EC 3.1.4.11
   H2O + 1-phosphatidyl-1D-myo-inositol 4,5-bisphosphate (1-16:0, 2-18:1) => 1D-myo-inositol 1,4,5-trisphosphate + H+ + diglyceride (1-16:0, 2-18:1)  (nucleus)
   Genes: PLC1 [YPL268W]

56. phosphatidylinositol 4-kinase (1-16:1, 2-18:1), nucleus (r_2849), EC 2.7.1.67
   ATP + 1-phosphatidyl-1D-myo-inositol (1-16:1, 2-18:1) => ADP + H+ + 1-phosphatidyl-1D-myo-inositol 4-phosphate (1-16:1, 2-18:1)  (nucleus)
   Genes: PIK1 [YNL267W]

57. PI 4-P 5-kinase (1-16:1, 2-18:1), nucleus (r_2865), EC 2.7.1.68
   ATP + 1-phosphatidyl-1D-myo-inositol 4-phosphate (1-16:1, 2-18:1) => ADP + H+ + 1-phosphatidyl-1D-myo-inositol 4,5-bisphosphate (1-16:1, 2-18:1)  (nucleus)
   Genes: MSS4 [YDR208W]

58. PI 4,5-P2 phospholipase C (1-16:1, 2-18:1), nucleus (r_3095), EC 3.1.4.11
   H2O + 1-phosphatidyl-1D-myo-inositol 4,5-bisphosphate (1-16:1, 2-18:1) => 1D-myo-inositol 1,4,5-trisphosphate + H+ + diglyceride (1-16:1, 2-18:1)  (nucleus)
   Genes: PLC1 [YPL268W]

59. phosphatidylinositol 4-kinase (1-18:0, 2-18:1), nucleus (r_2850), EC 2.7.1.67
   ATP + 1-phosphatidyl-1D-myo-inositol (1-18:0, 2-18:1) => ADP + H+ + 1-phosphatidyl-1D-myo-inositol 4-phosphate (1-18:0, 2-18:1)  (nucleus)
   Genes: PIK1 [YNL267W]

60. PI 4-P 5-kinase (1-18:0, 2-18:1), nucleus (r_2866), EC 2.7.1.68
   ATP + 1-phosphatidyl-1D-myo-inositol 4-phosphate (1-18:0, 2-18:1) => ADP + H+ + 1-phosphatidyl-1D-myo-inositol 4,5-bisphosphate (1-18:0, 2-18:1)  (nucleus)
   Genes: MSS4 [YDR208W]

61. PI 4,5-P2 phospholipase C (1-18:0, 2-18:1), nucleus (r_3096), EC 3.1.4.11
   H2O + 1-phosphatidyl-1D-myo-inositol 4,5-bisphosphate (1-18:0, 2-18:1) => 1D-myo-inositol 1,4,5-trisphosphate + H+ + diglyceride (1-18:0, 2-18:1)  (nucleus)
   Genes: PLC1 [YPL268W]

62. phosphatidylinositol 4-kinase (1-18:1, 2-18:1), nucleus (r_2851), EC 2.7.1.67
   ATP + 1-phosphatidyl-1D-myo-inositol (1-18:1, 2-18:1) => ADP + H+ + 1-phosphatidyl-1D-myo-inositol 4-phosphate (1-18:1, 2-18:1)  (nucleus)
   Genes: PIK1 [YNL267W]

63. PI 4-P 5-kinase (1-18:1, 2-18:1), nucleus (r_2867), EC 2.7.1.68
   ATP + 1-phosphatidyl-1D-myo-inositol 4-phosphate (1-18:1, 2-18:1) => ADP + H+ + 1-phosphatidyl-1D-myo-inositol 4,5-bisphosphate (1-18:1, 2-18:1)  (nucleus)
   Genes: MSS4 [YDR208W]

64. PI 4,5-P2 phospholipase C (1-18:1, 2-18:1), nucleus (r_3097), EC 3.1.4.11
   H2O + 1-phosphatidyl-1D-myo-inositol 4,5-bisphosphate (1-18:1, 2-18:1) => 1D-myo-inositol 1,4,5-trisphosphate + H+ + diglyceride (1-18:1, 2-18:1)  (nucleus)
   Genes: PLC1 [YPL268W]

65. phosphatidylinositol 3-kinase (1-16:0, 2-16:1), vacuolar membrane (r_2852), EC 2.7.1.137, 2.7.11.1
   1-phosphatidyl-1D-myo-inositol (1-16:0, 2-16:1) + ATP => H+ + ADP + 1-phosphatidyl-1D-myo-inositol 3-phosphate (1-16:0, 2-16:1)  (vacuolar membrane)
   Genes: VPS15 [YBR097W] and VPS34 [YLR240W]

66. PI 3-P 5-kinase (1-16:0, 2-16:1), vacuolar membrane (r_2876), EC 2.7.1.150
   ATP + 1-phosphatidyl-1D-myo-inositol 3-phosphate (1-16:0, 2-16:1) => H+ + ADP + 1-phosphatidyl-1D-myo-inositol 3,5-bisphosphate (1-16:0, 2-16:1)  (vacuolar membrane)
   Genes: FAB1 [YFR019W]

67. phosphatidylinositol 3-kinase (1-16:1, 2-16:1), vacuolar membrane (r_2853), EC 2.7.1.137, 2.7.11.1
   ATP + 1-phosphatidyl-1D-myo-inositol (1-16:1, 2-16:1) => H+ + ADP + 1-phosphatidyl-1D-myo-inositol 3-phosphate (1-16:1, 2-16:1)  (vacuolar membrane)
   Genes: VPS15 [YBR097W] and VPS34 [YLR240W]

68. PI 3-P 5-kinase (1-16:1, 2-16:1), vacuolar membrane (r_2877), EC 2.7.1.150
   ATP + 1-phosphatidyl-1D-myo-inositol 3-phosphate (1-16:1, 2-16:1) => H+ + ADP + 1-phosphatidyl-1D-myo-inositol 3,5-bisphosphate (1-16:1, 2-16:1)  (vacuolar membrane)
   Genes: FAB1 [YFR019W]

69. phosphatidylinositol 3-kinase (1-18:0, 2-16:1), vacuolar membrane (r_2854), EC 2.7.1.137, 2.7.11.1
   ATP + 1-phosphatidyl-1D-myo-inositol (1-18:0, 2-16:1) => H+ + ADP + 1-phosphatidyl-1D-myo-inositol 3-phosphate (1-18:0, 2-16:1)  (vacuolar membrane)
   Genes: VPS15 [YBR097W] and VPS34 [YLR240W]

70. PI 3-P 5-kinase (1-18:0, 2-16:1), vacuolar membrane (r_2878), EC 2.7.1.150
   ATP + 1-phosphatidyl-1D-myo-inositol 3-phosphate (1-18:0, 2-16:1) => H+ + ADP + 1-phosphatidyl-1D-myo-inositol 3,5-bisphosphate (1-18:0, 2-16:1)  (vacuolar membrane)
   Genes: FAB1 [YFR019W]

71. phosphatidylinositol 3-kinase (1-18:1, 2-16:1), vacuolar membrane (r_2855), EC 2.7.1.137, 2.7.11.1
   ATP + 1-phosphatidyl-1D-myo-inositol (1-18:1, 2-16:1) => H+ + ADP + 1-phosphatidyl-1D-myo-inositol 3-phosphate (1-18:1, 2-16:1)  (vacuolar membrane)
   Genes: VPS15 [YBR097W] and VPS34 [YLR240W]

72. PI 3-P 5-kinase (1-18:1, 2-16:1), vacuolar membrane (r_2879), EC 2.7.1.150
   ATP + 1-phosphatidyl-1D-myo-inositol 3-phosphate (1-18:1, 2-16:1) => H+ + ADP + 1-phosphatidyl-1D-myo-inositol 3,5-bisphosphate (1-18:1, 2-16:1)  (vacuolar membrane)
   Genes: FAB1 [YFR019W]

73. phosphatidylinositol 3-kinase (1-16:0, 2-18:1), vacuolar membrane (r_2856), EC 2.7.1.137, 2.7.11.1
   ATP + 1-phosphatidyl-1D-myo-inositol (1-16:0, 2-18:1) => H+ + ADP + 1-phosphatidyl-1D-myo-inositol 3-phosphate (1-16:0, 2-18:1)  (vacuolar membrane)
   Genes: VPS15 [YBR097W] and VPS34 [YLR240W]

74. PI 3-P 5-kinase (1-16:0, 2-18:1), vacuolar membrane (r_2880), EC 2.7.1.150
   ATP + 1-phosphatidyl-1D-myo-inositol 3-phosphate (1-16:0, 2-18:1) => H+ + ADP + 1-phosphatidyl-1D-myo-inositol 3,5-bisphosphate (1-16:0, 2-18:1)  (vacuolar membrane)
   Genes: FAB1 [YFR019W]

75. phosphatidylinositol 3-kinase (1-16:1, 2-18:1), vacuolar membrane (r_2857), EC 2.7.1.137, 2.7.11.1
   ATP + 1-phosphatidyl-1D-myo-inositol (1-16:1, 2-18:1) => H+ + ADP + 1-phosphatidyl-1D-myo-inositol 3-phosphate (1-16:1, 2-18:1)  (vacuolar membrane)
   Genes: VPS15 [YBR097W] and VPS34 [YLR240W]

76. PI 3-P 5-kinase (1-16:1, 2-18:1), vacuolar membrane (r_2881), EC 2.7.1.150
   ATP + 1-phosphatidyl-1D-myo-inositol 3-phosphate (1-16:1, 2-18:1) => H+ + ADP + 1-phosphatidyl-1D-myo-inositol 3,5-bisphosphate (1-16:1, 2-18:1)  (vacuolar membrane)
   Genes: FAB1 [YFR019W]

77. phosphatidylinositol 3-kinase (1-18:0, 2-18:1), vacuolar membrane (r_2858), EC 2.7.1.137, 2.7.11.1
   ATP + 1-phosphatidyl-1D-myo-inositol (1-18:0, 2-18:1) => H+ + ADP + 1-phosphatidyl-1D-myo-inositol 3-phosphate (1-18:0, 2-18:1)  (vacuolar membrane)
   Genes: VPS15 [YBR097W] and VPS34 [YLR240W]

78. PI 3-P 5-kinase (1-18:0, 2-18:1), vacuolar membrane (r_2882), EC 2.7.1.150
   ATP + 1-phosphatidyl-1D-myo-inositol 3-phosphate (1-18:0, 2-18:1) => H+ + ADP + 1-phosphatidyl-1D-myo-inositol 3,5-bisphosphate (1-18:0, 2-18:1)  (vacuolar membrane)
   Genes: FAB1 [YFR019W]

79. phosphatidylinositol 3-kinase (1-18:1, 2-18:1), vacuolar membrane (r_2859), EC 2.7.1.137, 2.7.11.1
   ATP + 1-phosphatidyl-1D-myo-inositol (1-18:1, 2-18:1) => H+ + ADP + 1-phosphatidyl-1D-myo-inositol 3-phosphate (1-18:1, 2-18:1)  (vacuolar membrane)
   Genes: VPS15 [YBR097W] and VPS34 [YLR240W]

80. PI 3-P 5-kinase (1-18:1, 2-18:1), vacuolar membrane (r_2883), EC 2.7.1.150
   ATP + 1-phosphatidyl-1D-myo-inositol 3-phosphate (1-18:1, 2-18:1) => H+ + ADP + 1-phosphatidyl-1D-myo-inositol 3,5-bisphosphate (1-18:1, 2-18:1)  (vacuolar membrane)
   Genes: FAB1 [YFR019W]

81. PI 4,5-P2 phospholipase C (1-16:0, 2-16:1), cytoplasm (r_3082), EC 3.1.4.11
   H2O + 1-phosphatidyl-1D-myo-inositol 4,5-bisphosphate (1-16:0, 2-16:1) => H+ + diglyceride (1-16:0, 2-16:1) + 1D-myo-inositol 1,4,5-trisphosphate  (cytoplasm)
   Genes: PLC1 [YPL268W]

82. PI 4,5-P2 phospholipase C (1-16:1, 2-16:1), cytoplasm (r_3083), EC 3.1.4.11
   H2O + 1-phosphatidyl-1D-myo-inositol 4,5-bisphosphate (1-16:1, 2-16:1) => H+ + 1D-myo-inositol 1,4,5-trisphosphate + diglyceride (1-16:1, 2-16:1)  (cytoplasm)
   Genes: PLC1 [YPL268W]

83. PI 4,5-P2 phospholipase C (1-18:0, 2-16:1), cytoplasm (r_3084), EC 3.1.4.11
   H2O + 1-phosphatidyl-1D-myo-inositol 4,5-bisphosphate (1-18:0, 2-16:1) => H+ + 1D-myo-inositol 1,4,5-trisphosphate + diglyceride (1-18:0, 2-16:1)  (cytoplasm)
   Genes: PLC1 [YPL268W]

84. PI 4,5-P2 phospholipase C (1-18:1, 2-16:1), cytoplasm (r_3085), EC 3.1.4.11
   H2O + 1-phosphatidyl-1D-myo-inositol 4,5-bisphosphate (1-18:1, 2-16:1) => H+ + 1D-myo-inositol 1,4,5-trisphosphate + diglyceride (1-18:1, 2-16:1)  (cytoplasm)
   Genes: PLC1 [YPL268W]

85. PI 4,5-P2 phospholipase C (1-16:0, 2-18:1), cytoplasm (r_3086), EC 3.1.4.11
   H2O + 1-phosphatidyl-1D-myo-inositol 4,5-bisphosphate (1-16:0, 2-18:1) => H+ + 1D-myo-inositol 1,4,5-trisphosphate + diglyceride (1-16:0, 2-18:1)  (cytoplasm)
   Genes: PLC1 [YPL268W]

86. PI 4,5-P2 phospholipase C (1-16:1, 2-18:1), cytoplasm (r_3087), EC 3.1.4.11
   H2O + 1-phosphatidyl-1D-myo-inositol 4,5-bisphosphate (1-16:1, 2-18:1) => H+ + 1D-myo-inositol 1,4,5-trisphosphate + diglyceride (1-16:1, 2-18:1)  (cytoplasm)
   Genes: PLC1 [YPL268W]

87. PI 4,5-P2 phospholipase C (1-18:0, 2-18:1), cytoplasm (r_3088), EC 3.1.4.11
   H2O + 1-phosphatidyl-1D-myo-inositol 4,5-bisphosphate (1-18:0, 2-18:1) => H+ + 1D-myo-inositol 1,4,5-trisphosphate + diglyceride (1-18:0, 2-18:1)  (cytoplasm)
   Genes: PLC1 [YPL268W]

88. PI 4,5-P2 phospholipase C (1-18:1, 2-18:1), cytoplasm (r_3089), EC 3.1.4.11
   H2O + 1-phosphatidyl-1D-myo-inositol 4,5-bisphosphate (1-18:1, 2-18:1) => H+ + 1D-myo-inositol 1,4,5-trisphosphate + diglyceride (1-18:1, 2-18:1)  (cytoplasm)
   Genes: PLC1 [YPL268W]

89. PI 3-P phosphatase (1-16:0, 2-16:1), ER membrane (r_3128), EC 3.1.3.-
   H2O + 1-phosphatidyl-1D-myo-inositol 3-phosphate (1-16:0, 2-16:1) => phosphate + 1-phosphatidyl-1D-myo-inositol (1-16:0, 2-16:1)  (endoplasmic reticulum membrane)
   Genes: SAC1 [YKL212W]

90. PI 3-P phosphatase (1-16:1, 2-16:1), ER membrane (r_3129), EC 3.1.3.-
   H2O + 1-phosphatidyl-1D-myo-inositol 3-phosphate (1-16:1, 2-16:1) => phosphate + 1-phosphatidyl-1D-myo-inositol (1-16:1, 2-16:1)  (endoplasmic reticulum membrane)
   Genes: SAC1 [YKL212W]

91. PI 3-P phosphatase (1-18:0, 2-16:1), ER membrane (r_3130), EC 3.1.3.-
   H2O + 1-phosphatidyl-1D-myo-inositol 3-phosphate (1-18:0, 2-16:1) => phosphate + 1-phosphatidyl-1D-myo-inositol (1-18:0, 2-16:1)  (endoplasmic reticulum membrane)
   Genes: SAC1 [YKL212W]

92. PI 3-P phosphatase (1-18:1, 2-16:1), ER membrane (r_3131), EC 3.1.3.-
   H2O + 1-phosphatidyl-1D-myo-inositol 3-phosphate (1-18:1, 2-16:1) => phosphate + 1-phosphatidyl-1D-myo-inositol (1-18:1, 2-16:1)  (endoplasmic reticulum membrane)
   Genes: SAC1 [YKL212W]

93. PI 3-P phosphatase (1-16:0, 2-18:1), ER membrane (r_3132), EC 3.1.3.-
   H2O + 1-phosphatidyl-1D-myo-inositol 3-phosphate (1-16:0, 2-18:1) => phosphate + 1-phosphatidyl-1D-myo-inositol (1-16:0, 2-18:1)  (endoplasmic reticulum membrane)
   Genes: SAC1 [YKL212W]

94. PI 3-P phosphatase (1-16:1, 2-18:1), ER membrane (r_3133), EC 3.1.3.-
   H2O + 1-phosphatidyl-1D-myo-inositol 3-phosphate (1-16:1, 2-18:1) => phosphate + 1-phosphatidyl-1D-myo-inositol (1-16:1, 2-18:1)  (endoplasmic reticulum membrane)
   Genes: SAC1 [YKL212W]

95. PI 3-P phosphatase (1-18:0, 2-18:1), ER membrane (r_3134), EC 3.1.3.-
   H2O + 1-phosphatidyl-1D-myo-inositol 3-phosphate (1-18:0, 2-18:1) => phosphate + 1-phosphatidyl-1D-myo-inositol (1-18:0, 2-18:1)  (endoplasmic reticulum membrane)
   Genes: SAC1 [YKL212W]

96. PI 3-P phosphatase (1-18:1, 2-18:1), ER membrane (r_3135), EC 3.1.3.-
   H2O + 1-phosphatidyl-1D-myo-inositol 3-phosphate (1-18:1, 2-18:1) => phosphate + 1-phosphatidyl-1D-myo-inositol (1-18:1, 2-18:1)  (endoplasmic reticulum membrane)
   Genes: SAC1 [YKL212W]

97. PI 3-P phosphatase (1-16:0, 2-16:1), Golgi membrane (r_3136), EC 3.1.3.-
   H2O + 1-phosphatidyl-1D-myo-inositol 3-phosphate (1-16:0, 2-16:1) => phosphate + 1-phosphatidyl-1D-myo-inositol (1-16:0, 2-16:1)  (Golgi membrane)
   Genes: SAC1 [YKL212W]

98. phosphatidylinositol 4-kinase (1-16:0, 2-16:1), Golgi membrane (r_2836), EC 2.7.1.67
   1-phosphatidyl-1D-myo-inositol (1-16:0, 2-16:1) + ATP => H+ + ADP + 1-phosphatidyl-1D-myo-inositol 4-phosphate (1-16:0, 2-16:1)  (Golgi membrane)
   Genes: FRQ1 [YDR373W] and PIK1 [YNL267W]

99. PI 4-P phosphatase (1-16:0, 2-16:1), Golgi membrane (r_3168), EC 3.1.3.-
   H2O + 1-phosphatidyl-1D-myo-inositol 4-phosphate (1-16:0, 2-16:1) => phosphate + 1-phosphatidyl-1D-myo-inositol (1-16:0, 2-16:1)  (Golgi membrane)
   Genes: SAC1 [YKL212W]

100. PI 3-P phosphatase (1-16:1, 2-16:1), Golgi membrane (r_3137), EC 3.1.3.-
   H2O + 1-phosphatidyl-1D-myo-inositol 3-phosphate (1-16:1, 2-16:1) => phosphate + 1-phosphatidyl-1D-myo-inositol (1-16:1, 2-16:1)  (Golgi membrane)
   Genes: SAC1 [YKL212W]

101. phosphatidylinositol 4-kinase (1-16:1, 2-16:1), Golgi membrane (r_2837), EC 2.7.1.67
   ATP + 1-phosphatidyl-1D-myo-inositol (1-16:1, 2-16:1) => H+ + ADP + 1-phosphatidyl-1D-myo-inositol 4-phosphate (1-16:1, 2-16:1)  (Golgi membrane)
   Genes: FRQ1 [YDR373W] and PIK1 [YNL267W]

102. PI 4-P phosphatase (1-16:1, 2-16:1), Golgi membrane (r_3169), EC 3.1.3.-
   H2O + 1-phosphatidyl-1D-myo-inositol 4-phosphate (1-16:1, 2-16:1) => phosphate + 1-phosphatidyl-1D-myo-inositol (1-16:1, 2-16:1)  (Golgi membrane)
   Genes: SAC1 [YKL212W]

103. PI 3-P phosphatase (1-18:0, 2-16:1), Golgi membrane (r_3138), EC 3.1.3.-
   H2O + 1-phosphatidyl-1D-myo-inositol 3-phosphate (1-18:0, 2-16:1) => phosphate + 1-phosphatidyl-1D-myo-inositol (1-18:0, 2-16:1)  (Golgi membrane)
   Genes: SAC1 [YKL212W]

104. phosphatidylinositol 4-kinase (1-18:0, 2-16:1), Golgi membrane (r_2838), EC 2.7.1.67
   ATP + 1-phosphatidyl-1D-myo-inositol (1-18:0, 2-16:1) => H+ + ADP + 1-phosphatidyl-1D-myo-inositol 4-phosphate (1-18:0, 2-16:1)  (Golgi membrane)
   Genes: FRQ1 [YDR373W] and PIK1 [YNL267W]

105. PI 4-P phosphatase (1-18:0, 2-16:1), Golgi membrane (r_3170), EC 3.1.3.-
   H2O + 1-phosphatidyl-1D-myo-inositol 4-phosphate (1-18:0, 2-16:1) => phosphate + 1-phosphatidyl-1D-myo-inositol (1-18:0, 2-16:1)  (Golgi membrane)
   Genes: SAC1 [YKL212W]

106. PI 3-P phosphatase (1-18:1, 2-16:1), Golgi membrane (r_3139), EC 3.1.3.-
   H2O + 1-phosphatidyl-1D-myo-inositol 3-phosphate (1-18:1, 2-16:1) => phosphate + 1-phosphatidyl-1D-myo-inositol (1-18:1, 2-16:1)  (Golgi membrane)
   Genes: SAC1 [YKL212W]

107. phosphatidylinositol 4-kinase (1-18:1, 2-16:1), Golgi membrane (r_2839), EC 2.7.1.67
   ATP + 1-phosphatidyl-1D-myo-inositol (1-18:1, 2-16:1) => H+ + ADP + 1-phosphatidyl-1D-myo-inositol 4-phosphate (1-18:1, 2-16:1)  (Golgi membrane)
   Genes: FRQ1 [YDR373W] and PIK1 [YNL267W]

108. PI 4-P phosphatase (1-18:1, 2-16:1), Golgi membrane (r_3171), EC 3.1.3.-
   H2O + 1-phosphatidyl-1D-myo-inositol 4-phosphate (1-18:1, 2-16:1) => phosphate + 1-phosphatidyl-1D-myo-inositol (1-18:1, 2-16:1)  (Golgi membrane)
   Genes: SAC1 [YKL212W]

109. PI 3-P phosphatase (1-16:0, 2-18:1), Golgi membrane (r_3140), EC 3.1.3.-
   H2O + 1-phosphatidyl-1D-myo-inositol 3-phosphate (1-16:0, 2-18:1) => phosphate + 1-phosphatidyl-1D-myo-inositol (1-16:0, 2-18:1)  (Golgi membrane)
   Genes: SAC1 [YKL212W]

110. phosphatidylinositol 4-kinase (1-16:0, 2-18:1), Golgi membrane (r_2840), EC 2.7.1.67
   ATP + 1-phosphatidyl-1D-myo-inositol (1-16:0, 2-18:1) => H+ + ADP + 1-phosphatidyl-1D-myo-inositol 4-phosphate (1-16:0, 2-18:1)  (Golgi membrane)
   Genes: FRQ1 [YDR373W] and PIK1 [YNL267W]

111. PI 4-P phosphatase (1-16:0, 2-18:1), Golgi membrane (r_3172), EC 3.1.3.-
   H2O + 1-phosphatidyl-1D-myo-inositol 4-phosphate (1-16:0, 2-18:1) => phosphate + 1-phosphatidyl-1D-myo-inositol (1-16:0, 2-18:1)  (Golgi membrane)
   Genes: SAC1 [YKL212W]

112. PI 3-P phosphatase (1-16:1, 2-18:1), Golgi membrane (r_3141), EC 3.1.3.-
   H2O + 1-phosphatidyl-1D-myo-inositol 3-phosphate (1-16:1, 2-18:1) => phosphate + 1-phosphatidyl-1D-myo-inositol (1-16:1, 2-18:1)  (Golgi membrane)
   Genes: SAC1 [YKL212W]

113. phosphatidylinositol 4-kinase (1-16:1, 2-18:1), Golgi membrane (r_2841), EC 2.7.1.67
   ATP + 1-phosphatidyl-1D-myo-inositol (1-16:1, 2-18:1) => H+ + ADP + 1-phosphatidyl-1D-myo-inositol 4-phosphate (1-16:1, 2-18:1)  (Golgi membrane)
   Genes: FRQ1 [YDR373W] and PIK1 [YNL267W]

114. PI 4-P phosphatase (1-16:1, 2-18:1), Golgi membrane (r_3173), EC 3.1.3.-
   H2O + 1-phosphatidyl-1D-myo-inositol 4-phosphate (1-16:1, 2-18:1) => phosphate + 1-phosphatidyl-1D-myo-inositol (1-16:1, 2-18:1)  (Golgi membrane)
   Genes: SAC1 [YKL212W]